One subsystem of 99656.0 (lanl/friendlyNets), a genome-scale metabolic model of [Clostridium] fimetarium: 4 reactions and 2 genes.
The model file names no subsystems; reactions are grouped by the subsystem or pathway that their identifiers have in BiGG, VMH, KEGG or MetaCyc, so a group may be only a fragment of its pathway.

1. oxaloacetate carboxy-lyase (pyruvate-forming), EC 1.1.1.38, 1.1.1.40, 4.1.1.112
   Oxaloacetate + H+ -> CO2 + Pyruvate  (cytosol)
   Genes: MCM1406459.1

2. ATP:pyruvate,phosphate phosphotransferase, EC 2.7.9.1
   ATP + Phosphate + Pyruvate -> PPi + AMP + Phosphoenolpyruvate + 2 H+  (cytosol)
   Genes: MCM1405164.1

3. diphosphate:oxaloacetate carboxy-lyase (transphosphorylating;phosphoenolpyruvate-forming), EC 4.1.1.38
   PPi + Oxaloacetate -> Phosphate + CO2 + Phosphoenolpyruvate  (cytosol)

4. Acetyl-CoA:formate C-acetyltransferase, EC 2.3.1.54
   Acetyl-CoA + Formate -> CoA + Pyruvate  (cytosol)

Subsystem: Pyruvate metabolism